One subsystem of 154288.0 (lanl/friendlyNets), a genome-scale metabolic model of Turicibacter sanguinis: 22 reactions and 15 genes.
The model file names no subsystems; reactions are grouped by the subsystem or pathway that their identifiers have in BiGG, VMH, KEGG or MetaCyc, so a group may be only a fragment of its pathway.

- Cob(I)yrinate diamide + ATP + H+ -> Triphosphate + Adenosyl cobyrinate diamide in the cytosol. ATP:cob(I)yrinic acid-a,c-diamide Cobeta-adenosyltransferase (EC 2.5.1.17), encoded by QJS19132.1.
- 4 H2O + 4 ATP + 4 L-Glutamine + Adenosyl cobyrinate diamide -> 4 ADP + 4 Phosphate + 4 L-Glutamate + 4 H+ + Adenosylcobyric acid in the cytosol. adenosylcobyric acid synthase (glutamine-hydrolysing) (EC 6.3.5.10), encoded by QJS19145.1.
- tRNA-Glu + ATP + L-Glutamate -> L-Glutamyl-tRNA-Glu + PPi + AMP + H+ in the cytosol. L-Glutamate:tRNA(Glu) ligase (AMP-forming) (EC 6.1.1.17, 6.1.1.24), encoded by QJS18728.1 or QJS18728.1.
- NADPH + H+ + L-Glutamyl-tRNA-Glu <-> NADP + L-Glutamate1-semialdehyde + tRNA-Glu in the cytosol. L-glutamate-semialdehyde: NADP+ oxidoreductase(L-glutamyl-tRNA(Glu)-forming) (EC 1.2.1.70), encoded by QJS19576.1.
- 5-Aminolevulinate <-> L-Glutamate1-semialdehyde in the cytosol. (S)-4-Amino-5-oxopentanoate 4,5-aminomutase (EC 5.4.3.8), encoded by QJS19577.1.
- (R)-1-Aminopropan-2-yl phosphate + Adenosylcobyric acid + ATP -> Adenosyl cobinamide phosphate + ADP + Phosphate + H+ in the cytosol. adenosylcobyric acid:(R)-1-aminopropan-2-yl phosphate ligase (EC 6.3.1.10), encoded by QJS19137.1.
- GTP + Adenosyl cobinamide phosphate -> Adenosylcobinamide-GDP + PPi + H+ in the cytosol. Adenosyl cobinamide phosphate guanyltransferase (EC 2.7.7.62), encoded by QJS19133.1.
- alpha-Ribazole + Adenosylcobinamide-GDP <-> Calomide + H+ + GMP in the cytosol. Adenosylcobalamin 5'-phosphate synthase (EC 2.7.8.26), encoded by QJS19134.1.
- 1-Aminopropan-2-ol + ATP + Adenosylcobyric acid -> ADP + Phosphate + H+ + Adenosyl cobinamide in the cytosol. adenosylcobyric acid:(R)-1-aminopropan-2-ol ligase (ADP-forming) (EC 6.3.1.10), encoded by QJS19137.1.
- ATP + Adenosyl cobinamide -> ADP + H+ + Adenosyl cobinamide phosphate in the cytosol. Adenosyl cobinamide kinase (EC 2.7.1.156), no gene assigned.
- 2 5-Aminolevulinate -> 2 H2O + H+ + Porphobilinogen in the cytosol. 5-aminolevulinate hydro-lyase (adding 5-aminolevulinate and cyclizing; porphobilinogen-forming) (EC 4.2.1.24), encoded by QJS19581.1.
- 4 Porphobilinogen + H2O -> Hydroxymethylbilane + 4 NH3 in the cytosol. porphobilinogen:(4-[2-carboxyethyl]-3-[carboxymethyl]pyrrol-2-yl)methyltransferase (hydrolysing) (EC 2.5.1.61, 4.3.1.8), encoded by QJS19579.1.
- Hydroxymethylbilane <-> UroporphyrinogenIII + H2O in the cytosol. Hydroxymethylbilane hydro-lyase(cyclizing) (EC 4.2.1.75), encoded by QJS19580.1.
- Precorrin 2 + NAD <-> Sirohydrochlorin + NADH + 2 H+ in the cytosol. S-Adenosyl-L-methionine:uroporphyrin-III C-methyltransferase (EC 1.3.1.76), encoded by QJS19582.1.
- Co2+ + Sirohydrochlorin <-> Cobalt-precorrin 2 + 2 H+ in the cytosol. sirohydrochlorin cobalt-lyase (EC 4.99.1.3), encoded by QJS19578.1.
- Siroheme + 2 H+ <-> Sirohydrochlorin + Fe2+ in the cytosol. S-Adenosyl-L-methionine:uroporphyrin-III C-methyltransferase (EC 4.99.1.4), encoded by QJS19582.1.
- L-Threonine phosphate + H+ -> CO2 + (R)-1-Aminopropan-2-yl phosphate in the cytosol. L-threonine-O-3-phosphate carboxy-lyase (EC 4.1.1.81), encoded by QJS19138.1.
- Cobinamide + ATP + H+ -> Adenosyl cobinamide + Triphosphate in the cytosol. ATP:cobinamide Cobeta-adenosyltransferase (EC 2.5.1.17), encoded by QJS19132.1.
- ATP + Cbl -> Calomide + Triphosphate in the cytosol. ATP:cob(I)alamin Co-beta-adenosyltransferase (EC 2.5.1.17), encoded by QJS19132.1.
- Dimethylbenzimidazole + Nicotinate ribonucleotide <-> alpha-Ribazole 5'-phosphate + H+ + Niacin in the cytosol. Nicotinate-nucleotide:dimethylbenzimidazole phospho-D-ribosyltransferase (EC 2.4.2.21), encoded by QJS19131.1.
- H2O + alpha-Ribazole 5'-phosphate -> Phosphate + alpha-Ribazole in the cytosol. alpha-ribazole 5-phosphate phosphatase (EC 3.1.3.73), no gene assigned.
- NAD + 7(1)-Hydroxychlorophyll a -> NADH + H+ + Chlorophyll b in the cytosol. 7(1)-hydroxychlorophyll-a:NAD+ oxidoreductase (EC 1.1.1.294), no gene assigned.

Subsystem: Porphyrin and chlorophyll metabolism